Terpenoid backbone biosynthesis - Streptomyces noursei ATCC 11455
KEGG pathway snr00900
Organism: Streptomyces noursei ATCC 11455 (Prokaryotes > Bacteria > Actinomycetota > Streptomyces)
Projected from a reference pathway through KEGG orthologs, so not all of it need apply to this organism.
Class: Metabolism > Metabolism of terpenoids and polyketides

[C5 isoprenoid biosynthesis, non-mevalonate pathway (module M00096, complete in this genome)]
1. D-Glyceraldehyde 3-phosphate + Pyruvate <=> 1-Deoxy-D-xylulose 5-phosphate. Pyruvate + D-Glyceraldehyde 3-phosphate <=> 1-Deoxy-D-xylulose 5-phosphate + CO2 (R05636, EC 2.2.1.7). Catalysed by 1-deoxy-D-xylulose-5-phosphate synthase: dxs2 (SNOUR_11975), dxs1 (SNOUR_40520).
2. 1-Deoxy-D-xylulose 5-phosphate => 2-C-Methyl-D-erythritol 4-phosphate. 2-C-Methyl-D-erythritol 4-phosphate + NADP+ <=> 1-Deoxy-D-xylulose 5-phosphate + NADPH + H+ (R05688, EC 1.1.1.267). Catalysed by 1-deoxy-D-xylulose-5-phosphate reductoisomerase: dxr (SNOUR_13360).
3. 2-C-Methyl-D-erythritol 4-phosphate => 4-(Cytidine 5'-diphospho)-2-C-methyl-D-erythritol. 2-C-Methyl-D-erythritol 4-phosphate + CTP <=> 4-(Cytidine 5'-diphospho)-2-C-methyl-D-erythritol + Diphosphate (R05633, EC 2.7.7.60). Catalysed by 2-C-methyl-D-erythritol 4-phosphate cytidylyltransferase: ispD (SNOUR_18200).
4. 4-(Cytidine 5'-diphospho)-2-C-methyl-D-erythritol => 2-Phospho-4-(cytidine 5'-diphospho)-2-C-methyl-D-erythritol. 4-(Cytidine 5'-diphospho)-2-C-methyl-D-erythritol + ATP <=> 2-Phospho-4-(cytidine 5'-diphospho)-2-C-methyl-D-erythritol + ADP (R05634, EC 2.7.1.148). Catalysed by 4-diphosphocytidyl-2-C-methyl-D-erythritol kinase: ispE (SNOUR_24640).
5. 2-Phospho-4-(cytidine 5'-diphospho)-2-C-methyl-D-erythritol => 2-C-Methyl-D-erythritol 2,4-cyclodiphosphate. 2-Phospho-4-(cytidine 5'-diphospho)-2-C-methyl-D-erythritol <=> 2-C-Methyl-D-erythritol 2,4-cyclodiphosphate + CMP (R05637, EC 4.6.1.12). Catalysed by 2-C-methyl-D-erythritol 2,4-cyclodiphosphate synthase: ispF (SNOUR_18195).
6. 2-C-Methyl-D-erythritol 2,4-cyclodiphosphate => 1-Hydroxy-2-methyl-2-butenyl 4-diphosphate. 2-C-Methyl-D-erythritol 2,4-cyclodiphosphate + 2 Reduced ferredoxin <=> 1-Hydroxy-2-methyl-2-butenyl 4-diphosphate + H2O + 2 Oxidized ferredoxin (R08689, EC 1.17.7.1). Catalysed by (E)-4-hydroxy-3-methylbut-2-enyl-diphosphate synthase: ispG1 (SNOUR_13350), ispG (SNOUR_40515). Alternatively: 1-Hydroxy-2-methyl-2-butenyl 4-diphosphate + H2O + Oxidized flavodoxin <=> 2-C-Methyl-D-erythritol 2,4-cyclodiphosphate + Reduced flavodoxin (R10859, EC 1.17.7.3). Catalysed by (E)-4-hydroxy-3-methylbut-2-enyl-diphosphate synthase: ispG1, ispG.
7. 1-Hydroxy-2-methyl-2-butenyl 4-diphosphate => Isopentenyl diphosphate. 1-Hydroxy-2-methyl-2-butenyl 4-diphosphate + 2 Reduced ferredoxin + 2 H+ <=> Isopentenyl diphosphate + 2 Oxidized ferredoxin + H2O (R05884, EC 1.17.7.4). Catalysed by 4-hydroxy-3-methylbut-2-en-1-yl diphosphate reductase: ispH (SNOUR_16065).
8. Isopentenyl diphosphate <=> Dimethylallyl diphosphate (R01123, EC 5.3.3.2). Catalysed by isopentenyl-diphosphate Delta-isomerase: idi (SNOUR_08920).

[C10-C20 isoprenoid biosynthesis, bacteria (module M00364, complete in this genome)]
1. Dimethylallyl diphosphate + Isopentenyl diphosphate => Geranyl diphosphate. Dimethylallyl diphosphate + Isopentenyl diphosphate <=> Diphosphate + Geranyl diphosphate (R01658, EC 2.5.1.1). Catalysed by geranylgeranyl diphosphate synthase, type I: SNOUR_07250, hopB (SNOUR_08860), SNOUR_37575, SNOUR_40510.
2. Geranyl diphosphate + Isopentenyl diphosphate => trans,trans-Farnesyl diphosphate. Geranyl diphosphate + Isopentenyl diphosphate <=> Diphosphate + trans,trans-Farnesyl diphosphate (R02003, EC 2.5.1.10). Catalysed by geranylgeranyl diphosphate synthase, type I: SNOUR_07250, hopB, SNOUR_37575, SNOUR_40510.
3. trans,trans-Farnesyl diphosphate + Isopentenyl diphosphate => Geranylgeranyl diphosphate. trans,trans-Farnesyl diphosphate + Isopentenyl diphosphate <=> Diphosphate + Geranylgeranyl diphosphate (R02061, EC 2.5.1.29). Catalysed by geranylgeranyl diphosphate synthase, type I: SNOUR_07250, hopB, SNOUR_37575, SNOUR_40510.

[Further reactions]
- Acetyl-CoA <=> Acetoacetyl-CoA. 2 Acetyl-CoA <=> CoA + Acetoacetyl-CoA (R00238, EC 2.3.1.9). Catalysed by acetyl-CoA C-acetyltransferase: SNOUR_09065, SNOUR_14640, SNOUR_24970, SNOUR_34140.
- (S)-3-Hydroxy-3-methylglutaryl-CoA => (R)-Mevalonate. (R)-Mevalonate + CoA + 2 NADP+ <=> (S)-3-Hydroxy-3-methylglutaryl-CoA + 2 NADPH + 2 H+ (R02082, EC 1.1.1.34). Catalysed by hydroxymethylglutaryl-CoA reductase (NADPH): SNOUR_41640.
- trans-Anhydromevalonate 5-phosphate => Isopentenyl phosphate. trans-Anhydromevalonate 5-phosphate <=> Isopentenyl phosphate + CO2 (R12895, EC 4.1.1.126). Catalysed by flavin prenyltransferase: pad1 (SNOUR_06675), SNOUR_22760.
- Geranyl diphosphate + Isopentenyl diphosphate => 2-cis,6-trans-Farnesyl diphosphate. Geranyl diphosphate + Isopentenyl diphosphate <=> 2-cis,6-trans-Farnesyl diphosphate + Diphosphate (R08528, EC 2.5.1.68). Catalysed by short-chain Z-isoprenyl diphosphate synthase: uppS1 (SNOUR_16240), uppS (SNOUR_37660).
- 1-Hydroxy-2-methyl-2-butenyl 4-diphosphate => Dimethylallyl diphosphate. Dimethylallyl diphosphate + 2 Oxidized ferredoxin + H2O <=> 1-Hydroxy-2-methyl-2-butenyl 4-diphosphate + 2 Reduced ferredoxin + 2 H+ (R08210, EC 1.17.7.4). Catalysed by 4-hydroxy-3-methylbut-2-en-1-yl diphosphate reductase: ispH.
- trans,trans-Farnesyl diphosphate => di-trans,poly-cis-Undecaprenyl diphosphate. trans,trans-Farnesyl diphosphate + 8 Isopentenyl diphosphate <=> di-trans,poly-cis-Undecaprenyl diphosphate + 8 Diphosphate (R06447, EC 2.5.1.31). Catalysed by undecaprenyl diphosphate synthase: SNOUR_04675, uppS2 (SNOUR_27710), SNOUR_39785.

[Modules complete in this genome]
- C10-C20 isoprenoid biosynthesis, bacteria (M00364)
- C10-C20 isoprenoid biosynthesis, archaea (M00365)
- C5 isoprenoid biosynthesis, non-mevalonate pathway (M00096)
